Organism: Bos taurus
Category: Metabolite Pathway / Metabolic
Propagated by homology from SMP0034248

## Summary
A triglyceride (TG, triacylglycerol, TAG, or triacylglyceride) is an ester derived from glycerol and three fatty acids. Triglycerides are the main constituents of body fat in humans and other animals, as well as vegetable fat. They are also present in the blood to enable the bidirectional transference of adipose fat and blood glucose from the liver, and are a major component of human skin oils. (Wikipedia) De novo biosynthesis of triglycerides is also known as the phosphatidic acid pathway, and it is mainly associated with the liver and adipose tissue. All membrane-localized enzymes are coloured dark green in the image. First, dihydroxyacetone phosphate (or glycerone phosphate) from glycolysis is used by the cytosolic enzyme glycerol-3-phosphate dehydrogenase [NAD(+)] to synthesize sn-glycerol 3-phosphate. Second, the mitochondrial outer membrane enzyme glycerol-3-phosphate acyltransferase esterifies an acyl-group to the sn-1 position of sn-glycerol 3-phosphate to form 1-acyl-sn-glycerol 3-phosphate (lysophosphatidic acid or LPA). The next three steps are localized to the endoplasmic reticulum membrane. The enzyme 1-acyl-sn-glycerol-3-phosphate acyltransferase converts LPA into phosphatidic acid (1,2-diacyl-sn-glycerol 3-phosphate) by esterifying an acyl-group to the sn-2 position of the glycerol backbone. Next, magnesium-dependent phosphatidate phosphatase catalyzes the conversion of phosphatidic acid into diacylglycerol. Last, the enzyme diacylglycerol O-acyltransferase synthesizes triacylglycerol from diacylglycerol and a fatty acyl-CoA.

## Reactions among these elements
1. Dihydroxyacetone phosphate + NADH => Glycerol 3-phosphate + NAD; enzyme: Glycerol-3-phosphate dehydrogenase [NAD(+)], cytoplasmic (GPD1)
2. Eicosanoyl-CoA + Glycerol 3-phosphate => Coenzyme A + LysoPA(20:0/0:0); enzyme: Glycerol-3-phosphate acyltransferase (GNPAT)
3. LysoPA(20:0/0:0) + Isooctadecanoyl-CoA => Coenzyme A + PA(20:0/i-18:0); enzyme: 1-Acyl-sn-glycerol-3-phosphate acyltransferase (AGPAT1)
4. PA(20:0/i-18:0) + Water => DG(20:0/i-18:0/0:0) + Phosphate; enzyme: Phosphatidate phosphatase
5. DG(20:0/i-18:0/0:0) + Pentadecanoyl-CoA => TG(20:0/i-18:0/15:0) + Coenzyme A; enzyme: Diacylglycerol O-acyltransferase

## Proteins
Glycerol-3-phosphate dehydrogenase [NAD(+)], cytoplasmic (GPD1, Q5EA88)

## Metabolites
Coenzyme A; DG(20:0/i-18:0/0:0); Dihydroxyacetone phosphate; Eicosanoyl-CoA; Glycerol 3-phosphate; Hydrogen Ion; Isooctadecanoyl-CoA; LysoPA(20:0/0:0); NAD; NADH; PA(20:0/i-18:0); Pentadecanoyl-CoA; Phosphate; TG(20:0/i-18:0/15:0); Water

## References
PMID 16305752, PMID 16276094, PMID 11860120, PMID 19393038, PMID 11827942, PMID 12077321

Pathway: De Novo Triacylglycerol Biosynthesis TG(20:0/i-18:0/15:0) (SMP0159946)